One subsystem of AGORA2 Bifidobacterium longum infantis 157F NC, a genome-scale metabolic model of Bifidobacterium longum infantis 157F NC, version 2.01: 10 reactions and 19 genes.

1. Carbamoyl-Phosphate Synthase (Glutamine-Hydrolysing), EC 6.3.5.5
   2 ATP + L-glutamine + H2O + Bicarbonate => 2 ADP + Carbamoyl phosphate + L-glutamate + 2 H+ + phosphate  (cytosol)
   Genes: 565040.3.1457_1.peg or 565040.3.1458_4.peg
   Rhea 18636; KEGG R00575; MetaNetX MNXR96485

2. aspartate carbamoyltransferase, EC 2.1.3.2
   L-aspartate + Carbamoyl phosphate => N-Carbamoyl-L-aspartate + H+ + phosphate  (cytosol)
   Genes: 565040.3.966_5.peg
   Rhea 20016; KEGG R01397; MetaNetX MNXR96080

3. Dihydroorotase, EC 3.5.2.3
   (S)-dihydroorotate + H2O <=> N-Carbamoyl-L-aspartate + H+  (cytosol)
   Genes: 565040.3.968_6.peg
   Rhea 24299; KEGG R01993; MetaNetX MNXR97428

4. CTP Synthase (Glutamine), EC 6.3.4.2
   ATP + L-glutamine + H2O + UTP => ADP + CTP + L-glutamate + 2 H+ + phosphate  (cytosol)
   Genes: 565040.3.806_19.peg
   Rhea 26429; KEGG R00573; MetaNetX MNXR96945

5. dihydoorotic acid dehydrogenase (quinone8), EC 1.3.5.2
   (S)-dihydroorotate + Ubiquinone-8 => Orotate + Ubiquinol-8  (cytosol)
   Genes: 565040.3.1885_7.peg or 565040.3.422_7.peg
   MetaNetX MNXR68704

6. Orotidine-5-phosphate pyrophosphate phosphoribosyltransferase, EC 2.4.2.10
   Orotate + 5-Phospho-alpha-D-ribose 1-diphosphate => Orotidine 5-phosphate + Diphosphate  (cytosol)
   Genes: 565040.3.972_13.peg
   MetaNetX MNXR69599

7. Orotidine-5-Phosphate Decarboxylase, EC 4.1.1.23
   H+ + Orotidine 5-phosphate => CO2 + UMP  (cytosol)
   Genes: 565040.3.1456_14.peg or 565040.3.969_14.peg
   Rhea 11599; KEGG R00965; MetaNetX MNXR102190

8. dihydroorotic acid (menaquinone-8), EC 1.3.5.2
   (S)-dihydroorotate + Menaquinone 8 => Menaquinol 8 + Orotate  (cytosol)
   Genes: 565040.3.1885_7.peg or 565040.3.422_7.peg
   MetaNetX MNXR26702

9. (S)-Dihydroorotateoxygen oxidoreductase, EC 1.3.3.1
   (S)-dihydroorotate + O2 => Hydrogen peroxide + Orotate  (cytosol)
   Genes: 565040.3.peg.1885 or 565040.3.peg.422 or (565040.3.peg.970 and 565040.3.peg.971)
   MetaNetX MNXR1569

10. yUMP synthetase, EC 4.2.1.70
   alpha-D-Ribose 5-phosphate + uracil <=> H2O + Pseudouridine 5-phosphate  (cytosol)
   Genes: (565040.3.peg.1041 and 565040.3.peg.1401 and 565040.3.peg.467) or (565040.3.peg.1752 and 565040.3.peg.1762)
   MetaNetX MNXR70083

Genes: 565040.3.966_5.peg, 565040.3.1457_1.peg, 565040.3.1458_4.peg, 565040.3.806_19.peg, 565040.3.1885_7.peg, 565040.3.422_7.peg, 565040.3.peg.1885, 565040.3.peg.422, 565040.3.peg.970, 565040.3.peg.971, 565040.3.968_6.peg, 565040.3.1456_14.peg, 565040.3.969_14.peg, 565040.3.972_13.peg, 565040.3.peg.1041, 565040.3.peg.1401, 565040.3.peg.467, 565040.3.peg.1752, 565040.3.peg.1762

Subsystem: Pyrimidine synthesis